Cardiolipin Biosynthesis CL(13:0/15:0/21:0/22:0) (SMP0666703)

Organism: Rattus norvegicus
Category: Metabolite Pathway / Metabolic
Propagated by homology from SMP0225995

Description
Cardiolipin (CL) is an important component of the inner mitochondrial membrane where it constitutes about 20% of the total lipid composition. It is essential for the optimal function of numerous enzymes that are involved in mitochondrial energy metabolism (Wikipedia). Cardiolipin biosynthesis occurs mainly in the mitochondria, but there also exists an alternative synthesis route for CDP-diacylglycerol that takes place in the endoplasmic reticulum. This second route may supplement this pathway. All membrane-localized enzymes are coloured dark green in the image. First, dihydroxyacetone phosphate (or glycerone phosphate) from glycolysis is used by the cytosolic enzyme glycerol-3-phosphate dehydrogenase [NAD(+)] to synthesize sn-glycerol 3-phosphate. Second, the mitochondrial outer membrane enzyme glycerol-3-phosphate acyltransferase esterifies an acyl-group to the sn-1 position of sn-glycerol 3-phosphate to form 1-acyl-sn-glycerol 3-phosphate (lysophosphatidic acid or LPA). Third, the enzyme 1-acyl-sn-glycerol-3-phosphate acyltransferase converts LPA into phosphatidic acid (PA or 1,2-diacyl-sn-glycerol 3-phosphate) by esterifying an acyl-group to the sn-2 position of the glycerol backbone. PA is then transferred to the inner mitochondrial membrane to continue cardiolipin synthesis. Fourth, magnesium-dependent phosphatidate cytidylyltransferase catalyzes the conversion of PA into CDP-diacylglycerol. Fifth, CDP-diacylglycerol--glycerol-3-phosphate 3-phosphatidyltransferase synthesizes phosphatidylglycerophosphate (PGP). Sixth, phosphatidylglycerophosphatase and protein-tyrosine phosphatase dephosphorylates PGP to form phosphatidylglycerol (PG). Last, cardiolipin synthase catalyzes the synthesis of cardiolipin by transferring a phosphatidyl group from a second CDP-diacylglycerol to PG. It requires a divalent metal cation cofactor.

References
PMID 15057822, PMID 22673903, PMID 15489334, PMID 15632090